Pathway: Biosynthesis of unsaturated fatty acids - Shewanella baltica OS185
KEGG pathway sbm01040
Organism: Shewanella baltica OS185 (Prokaryotes > Bacteria > other Gammaproteobacteria > Shewanella)
Projected from a reference pathway through KEGG orthologs, so not all of it need apply to this organism.
Class: Metabolism > Lipid metabolism

[Reactions]
Palmitoyl-CoA => Hexadecanoic acid. Palmitoyl-CoA + H2O <=> CoA + Hexadecanoic acid (R01274, EC 3.1.2.2, 3.1.2.20, 3.1.2.-). Catalysed by acyl-CoA thioesterase I: Shew185_2709; acyl-CoA thioesterase II: Shew185_2836.
Stearoyl-CoA => Oleoyl-CoA. Stearoyl-CoA + 2 Ferrocytochrome b5 + Oxygen + 2 H+ <=> Oleoyl-CoA + 2 Ferricytochrome b5 + 2 H2O (R02222, EC 1.14.19.1). Catalysed by stearoyl-CoA desaturase (Delta-9 desaturase): Shew185_0174.
Palmitoyl-CoA => Palmitoleoyl-CoA. Palmitoyl-CoA + 2 Ferrocytochrome b5 + Oxygen + 2 H+ <=> Palmitoleoyl-CoA + 2 Ferricytochrome b5 + 2 H2O (R12173, EC 1.14.19.1). Catalysed by stearoyl-CoA desaturase (Delta-9 desaturase): Shew185_0174.
